One subsystem of HalomonasProkkamodelV1 (EnuhBlaise/Halomonas-elongata-Genome-Scale-Model), a genome-scale metabolic model of an organism or community that the file does not name: 3 reactions and 3 genes.
The model file names no subsystems; reactions are grouped by the subsystem or pathway that their identifiers have in BiGG, VMH, KEGG or MetaCyc, so a group may be only a fragment of its pathway.

1. FRDO, EC 1.18.1.2
   NADP+ + Reduced ferredoxin ⇌ H+ + NADPH + Oxidized ferredoxin  (cytosol)

2. BC10 new
   2 H+ [cytosol] + 2 Ferricytochrome c-553 [cytosol] + Menaquinol 6 [cytosol] → 4 H+ [extracellular space] + Menaquinone 6 [cytosol] + 2 Ferrocytochrome c-553 [cytosol]
   Genes: JKPJFFLP_04690

3. NDH 1
   3 H+ [cytosol] + NADPH [cytosol] + Menaquinone 6 [cytosol] → NADP+ [cytosol] + 2 H+ [extracellular space] + Menaquinol 6 [cytosol]
   Genes: JKPJFFLP_04294 and JKPJFFLP_04300

Subsystem: Respiratory chain